Phosphotransferase system (PTS) - Paenibacillus sp. SN-8-1
KEGG pathway pasn02060
Organism: Paenibacillus sp. SN-8-1 (Prokaryotes > Bacteria > Bacilli > Caryophanales)
The steps and any description are KEGG's general ones. This genome's genes are matched to them by orthology.
Only part of this genome's gene assignments is listed here.
Class: Environmental Information Processing > Membrane transport

The phosphoenolpyruvate (PEP)-dependent phosphotransferase system (PTS) is a major mechanism used by bacteria for uptake of carbohydrates, particularly hexoses, hexitols, and disaccharides, where the source of energy is from PEP. The PTS consists of two general components, enzyme I (EI) and histidine phosphocarrier protein (HPr), and of membrane-bound sugar specific permeases (enzymes II). Each enzyme II (EII) complex consists of one or two hydrophobic integral membrane domains (domains C and D) and two hydrophilic domains (domains A and B). EII complexes may exist as distinct proteins or as a single multidomain protein. The PTS catalyzes the uptake of carbohydrates and their conversion into their respective phosphoesters during transport. There are four successive phosphoryl transfers in the PTS. Initial autophosphorylation of EI, using PEP as a substrate, is followed by transfer of the phosphoryl group from EI to HPr. EIIA catalyzes the self-phosphoryl transfer from HPr after which the phosphoryl group is transferred to histidine or cysteine residues of EIIB. The sugar is transported through the membrane-bound EIIC and is phosphorylated by the appropriate sugar-specific EIIB.

Interactions and regulation (reference wiring, genes placed by orthology)
D-Glucose/D-Glucoside is linked to ptsG (relation type not given).
ptsG is linked to D-Glucose 6-phosphate (relation type not given).

Genes
ptsG (ACRRNK_06560): glucose PTS system EIICBA or EIICB component [K20118; EC 2.7.1.199]
